1262784.0 (lanl/friendlyNets): Exchange and demand reactions
Organism: Clostridium sp. CAG:245
60 reactions.

Boundary reactions, extracellular space, both ways: Pb; Cd2+; L-Glutamate; Na+; Cu2+; Phosphate; Hg2+; H2O; Mg; fe3; CO2.

Boundary reactions, cytosol, leaves the system: Biomass; glycogen(n-1); S-Adenosyl-4-methylthio-2-oxobutanoate.

Boundary reactions, extracellular space, enters the system: L-Lysine; NADP; CMP; Mn2+; Ciliatine; gly-pro-L; H+; Spermidine; Folate; Riboflavin; Chorismate; dATP; L-Tryptophan; AMP; K+; Thiamine phosphate; Gly-Met; GSH; meso-2,6-Diaminopimelate; TTP; Zn2+; Co2+; Ca2+; Putrescine; CoA; Ala-Leu; Ala-His; BET; Sucrose; GTP; 8-Amino-7-oxononanoate; Heme; L-Tyrosine; Cl-; UMP; L-Isoleucine; L-Valine; L-Arginine; gly-asn-L; S-Adenosyl-L-methionine; L-Phenylalanine; 4-Hydroxybenzoate; 1,2-Diacyl-sn-glycerol dioctadecanoyl; Chitobiose; Ala-Ala.

Boundary reactions, extracellular space, leaves the system: 7-8-Diaminononanoate.